3-hydroxypropanoate/4-hydroxybutanate cycle in an organism or community that the file does not name
Subsystem of agita_genomic (mishakula-group/Dechloromonas_agitata_GSM), a genome-scale metabolic model of an organism or community that the file does not name. It holds 50 reactions and 24 genes.

1. (R)-Methylmalonyl-CoA CoA-carbonylmutase (MMM2), EC 5.4.99.2
   L-methylmalonyl-CoA-c0 <=> Succinyl-CoA-c0  (cytosol)
   Genes: NZ_KI912532_1_1102916_1105012

2. Methylmalonyl-CoA epimerase (MME), EC 5.1.99.1
   L-methylmalonyl-CoA-c0 <=> D-methylmalonyl-CoA-c0  (cytosol)

3. (S)-3-Hydroxybutanoyl-CoA hydro-lyase (ECOAH1), EC 4.2.1.55
   (S)-3-Hydroxybutyryl-CoA-c0 <=> H2O-c0 + Crotonyl-CoA-c0  (cytosol)
   Genes: NZ_KI912532_1_258952_258188 or NZ_KI912532_1_673748_674509

4. (3R)-3-Hydroxybutanoyl-CoA hydro-lyase (rxn02168_c0), EC 4.2.1.55
   (R)-3-Hydroxybutanoyl-CoA <=> H2O-c0 + Crotonyl-CoA-c0  (cytosol)
   Genes: NZ_KI912532_1_258952_258188 or NZ_KI912532_1_673748_674509

5. rxn03874 (rxn03874_c0), EC 4.2.1.55
   H2O-c0 + H+-c0 + Crotonyl-CoA-c0 <=> 3-Hydroxybutanoyl-CoA  (cytosol)
   Genes: NZ_KI912532_1_258952_258188 or NZ_KI912532_1_673748_674509

6. carbonate hydro-lyase (carbon-dioxide-forming) (HCO3E), EC 4.2.1.1
   H+-c0 + H2CO3-c0 <=> H2O-c0 + CO2-c0  (cytosol)
   Genes: NZ_KI912532_1_15529_14618 and NZ_KI912532_1_21052_19811

7. 3-Hydroxypropionyl-CoA hydro-lyase (HPHL), EC 4.2.1.17
   3-Hydroxypropanoyl-CoA-c0 <=> H2O-c0 + Acrylyl-CoA-c0  (cytosol)
   Genes: NZ_KI912532_1_2270378_2272243

8. propanoyl-CoA:NADP+ 2-oxidoreductase (PCNO), EC 1.3.1.84
   NADPH-c0 + Acrylyl-CoA-c0 => NADP-c0 + Propionyl-CoA-c0  (cytosol)
   Genes: NZ_KI912532_1_1034650_1033676 or NZ_KI912532_1_3365485_3364511 or NZ_KI912532_1_489701_488727

9. 3-oxopropanoate:NADP+ oxidoreductase (CoA-malonylating) (rxn00532_c0), EC 1.2.1.18
   NADP-c0 + CoA-c0 + 3-Oxopropanoate-c0 <=> H+-c0 + NADPH-c0 + Malonyl-CoA-c0  (cytosol)
   Genes: NZ_KI912532_1_1338042_1336603 or NZ_KI912532_1_1972421_1970919

10. (S)-3-Hydroxyhexadecanoyl-CoA:NAD+ oxidoreductase (HACD7), EC 1.1.1.35
   NAD-c0 + (S)-3-Hydroxyhexadecanoyl-CoA-c0 <=> H+-c0 + NADH-c0 + 3-Oxopalmitoyl-CoA-c0  (cytosol)
   Genes: NZ_KI912532_1_2270363_2272231

11. myristoyl-CoA:acetylCoA C-myristoyltransferase (ACACT7m), EC 2.3.1.16
   Acetyl-CoA-c0 + Myristoyl-CoA-c0 <=> CoA-c0 + 3-Oxopalmitoyl-CoA-c0  (cytosol)
   Genes: NZ_KI912532_1_2268105_2269373

12. Acetyl-CoA:acetyl-CoA C-acetyltransferase (ACACT1), EC 2.3.1.9, 2.3.1.16
   2 Acetyl-CoA-c0 <=> CoA-c0 + Acetoacetyl-CoA-c0  (cytosol)
   Genes: NZ_KI912532_1_2087574_2088746 or NZ_KI912532_1_2268105_2269373 or NZ_KI912532_1_2276265_2277458 or NZ_KI912532_1_265185_263995 or NZ_KI912532_1_784448_785629

13. Succinyl-CoA:acetyl-CoA C-acyltransferase (3OXCOAT), EC 2.3.1.16
   CoA-c0 + 3-Oxoadipyl-CoA-c0 => Acetyl-CoA-c0 + Succinyl-CoA-c0  (cytosol)
   Genes: NZ_KI912532_1_2268105_2269373

14. acetyl-CoA:propanoyl-CoA 2-C-acetyltransferase (ACACT10m), EC 2.3.1.16
   Acetyl-CoA-c0 + Propionyl-CoA-c0 <=> CoA-c0 + 2-Methylacetoacetyl-CoA-c0  (cytosol)
   Genes: NZ_KI912532_1_2268105_2269373

15. butanoyl-CoA:acetyl-CoA C-butanoyltransferase (ACACT2), EC 2.3.1.16
   Acetyl-CoA-c0 + Butyryl-CoA-c0 <=> CoA-c0 + 3-Oxohexanoyl-CoA-c0  (cytosol)
   Genes: NZ_KI912532_1_2268105_2269373

16. (S)-hydroxyhexanoyl-CoA:NAD+ oxidoreductase (HACD2), EC 1.1.1.35
   NAD-c0 + (S)-Hydroxyhexanoyl-CoA-c0 <=> H+-c0 + NADH-c0 + 3-Oxohexanoyl-CoA-c0  (cytosol)
   Genes: NZ_KI912532_1_2270363_2272231

17. (S)-3-hydroxydodecanoyl-CoA:NAD+ oxidoreductase (HACD5), EC 1.1.1.35
   NAD-c0 + (S)-3-Hydroxydodecanoyl-CoA-c0 <=> H+-c0 + NADH-c0 + 3-Oxododecanoyl-CoA-c0  (cytosol)
   Genes: NZ_KI912532_1_2270363_2272231

18. Decanoyl-CoA:acetyl-CoA C-acyltransferase (ACACT5r_1), EC 2.3.1.16
   Acetyl-CoA-c0 + Decanoyl-CoA-c0 <=> CoA-c0 + 3-Oxododecanoyl-CoA-c0  (cytosol)
   Genes: NZ_KI912532_1_2268105_2269373

19. Octanoyl-CoA:acetyl-CoA C-acyltransferase (ACACT4m), EC 2.3.1.16
   Acetyl-CoA-c0 + Octanoyl-CoA-c0 <=> CoA-c0 + 3-Oxodecanoyl-CoA-c0  (cytosol)
   Genes: NZ_KI912532_1_2268105_2269373

20. (S)-hydroxydecanoyl-CoA:NAD+ oxidoreductase (HACD4), EC 1.1.1.35
   NAD-c0 + (S)-Hydroxydecanoyl-CoA-c0 <=> H+-c0 + NADH-c0 + 3-Oxodecanoyl-CoA-c0  (cytosol)
   Genes: NZ_KI912532_1_2270363_2272231

21. (S)-hydroxyoctanoyl-CoA:NAD+ oxidoreductase (HACD3), EC 1.1.1.35
   NAD-c0 + (S)-Hydroxyoctanoyl-CoA-c0 <=> H+-c0 + NADH-c0 + 3-Oxooctanoyl-CoA-c0  (cytosol)
   Genes: NZ_KI912532_1_2270363_2272231

22. Hexanoyl-CoA:acetyl-CoA C-acyltransferase (rxn03248_c0), EC 2.3.1.16
   Acetyl-CoA-c0 + Hexanoyl-CoA <=> CoA-c0 + 3-Oxooctanoyl-CoA-c0  (cytosol)
   Genes: NZ_KI912532_1_2268105_2269373

23. rxn03796 (rxn03796_c0), EC 2.3.1.16
   CoA-c0 + Benzoyl acetyl-CoA <=> H+-c0 + Acetyl-CoA-c0 + Benzoyl-CoA-c0  (cytosol)
   Genes: NZ_KI912532_1_2268105_2269373

24. Acyl-CoA:acetyl-CoA C-acyltransferase (KATp), EC 2.3.1.16
   Acetyl-CoA-c0 + Acyl-CoA-c0 <=> CoA-c0 + 3-Oxoacyl-CoA-c0  (cytosol)
   Genes: NZ_KI912532_1_2268105_2269373

25. (3S)-3-Hydroxyacyl-CoA:NAD+ oxidoreductase (HACDp), EC 1.1.1.35
   NAD-c0 + (S)-3-Hydroxyacyl-CoA-c0 <=> H+-c0 + NADH-c0 + 3-Oxoacyl-CoA-c0  (cytosol)
   Genes: NZ_KI912532_1_2270363_2272231

26. 3alpha,7alpha,24-trihydroxy-5beta-cholestanoyl-CoA:NAD+ oxidoreductase (rxn03287_c0), EC 1.1.1.35
   NAD-c0 + 3alpha,7alpha,24-Trihydroxy-5beta-cholestanoyl-CoA <=> H+-c0 + NADH-c0 + 3alpha,7alpha-Dihydroxy-5beta-24-oxocholestanoyl-CoA  (cytosol)
   Genes: NZ_KI912532_1_2270363_2272231

27. 3alpha,7alpha,12alpha,24-tetrahydroxy-5beta-cholestanoyl-CoA:NAD+ oxidoreductase (rxn03289_c0), EC 1.1.1.35
   NAD-c0 + 3alpha,7alpha,12alpha,24-Tetrahydroxy-5beta-cholestanoyl-CoA-c0 <=> H+-c0 + NADH-c0 + 3alpha,7alpha,12alpha-Trihydroxy-5beta-24-oxocholestanoyl-CoA  (cytosol)
   Genes: NZ_KI912532_1_2270363_2272231

28. 3alpha,7alpha,12alpha,24-tetrahydroxy-5beta-cholestanoyl-CoA:NAD+ oxidoreductase (rxn15495_c0), EC 1.1.1.35
   NAD-c0 + (24R,25R)-3alpha,7alpha,12alpha,24-Tetrahydroxy-5beta-cholestan-26- oyl-CoA <=> H+-c0 + NADH-c0 + 3alpha,7alpha,12alpha-Trihydroxy-5beta-24-oxocholestanoyl-CoA  (cytosol)
   Genes: NZ_KI912532_1_2270363_2272231

29. (3S)-3-Hydroxyacyl-CoA:NAD+ oxidoreductase (rxn03860_c0), EC 1.1.1.35
   NAD-c0 + (Hydroxymethylphenyl)succinyl-CoA-c0 <=> H+-c0 + NADH-c0 + Benzoylsuccinyl-CoA  (cytosol)
   Genes: NZ_KI912532_1_2270363_2272231

30. (S)-3-hydroxyacyl-CoA:NAD+ oxidoreductase (HADPCOADH3), EC 1.1.1.35
   H+-c0 + NADH-c0 + 3-Oxoadipyl-CoA-c0 => NAD-c0 + (3S)-3-Hydroxyadipyl-CoA-c0  (cytosol)
   Genes: NZ_KI912532_1_2270363_2272231

31. (S)-3-Hydroxybutanoyl-CoA:NAD+ oxidoreductase (HACD1), EC 1.1.1.35
   NAD-c0 + (S)-3-Hydroxybutyryl-CoA-c0 => H+-c0 + NADH-c0 + Acetoacetyl-CoA-c0  (cytosol)
   Genes: NZ_KI912532_1_2270363_2272231 Closed in the default model.

32. (S)-3-Hydroxytetradecanoyl-CoA:NAD+ oxidoreductase (HACD6), EC 1.1.1.35
   H+-c0 + NADH-c0 + 3-Oxotetradecanoyl-CoA-c0 => NAD-c0 + (S)-3-Hydroxytetradecanoyl-CoA-c0  (cytosol)
   Genes: NZ_KI912532_1_2270363_2272231

33. rxn07680 (rxn07680_c0), EC 1.1.1.35
   NAD-c0 + 3-Hydroxy-OPC8-CoA <=> H+-c0 + NADH-c0 + 3-Oxo-OPC8-CoA  (cytosol)
   Genes: NZ_KI912532_1_2270363_2272231

34. rxn07681 (rxn07681_c0), EC 2.3.1.16
   Acetyl-CoA-c0 + OPC6-CoA <=> CoA-c0 + 3-Oxo-OPC8-CoA  (cytosol)
   Genes: NZ_KI912532_1_2268105_2269373

35. Lauroyl-CoA:acetyl-CoA C-acyltransferase (ACACT6m), EC 2.3.1.16
   Acetyl-CoA-c0 + Lauroyl-CoA-c0 <=> CoA-c0 + 3-Oxotetradecanoyl-CoA-c0  (cytosol)
   Genes: NZ_KI912532_1_2268105_2269373

36. rxn07685 (rxn07685_c0), EC 2.3.1.16
   Acetyl-CoA-c0 + OPC4-CoA <=> CoA-c0 + 3-Oxo-OPC6-CoA  (cytosol)
   Genes: NZ_KI912532_1_2268105_2269373

37. rxn07689 (rxn07689_c0), EC 2.3.1.16
   Acetyl-CoA-c0 + (+)-7-Isojasmonic acid CoA <=> CoA-c0 + 3-Oxo-OPC4-CoA  (cytosol)
   Genes: NZ_KI912532_1_2268105_2269373

38. rxn07727 (rxn07727_c0), EC 2.3.1.16
   Acetyl-CoA-c0 + (4Z,7Z,10Z,13Z,16Z,19Z)-Docosahexaenoyl-CoA <=> CoA-c0 + (6Z,9Z,12Z,15Z,18Z,21Z)-3-Oxotetracosahexa-6,9,12,15,18,21-enoyl-CoA  (cytosol)
   Genes: NZ_KI912532_1_2268105_2269373

39. rxn07743 (rxn07743_c0), EC 2.3.1.16
   Acetyl-CoA-c0 + (4Z,7Z,10Z,13Z,16Z)-Docosapentaenoyl-CoA <=> CoA-c0 + (6Z,9Z,12Z,15Z,18Z)-3-Oxotetracosapenta-6,9,12,15,18-enoyl-CoA  (cytosol)
   Genes: NZ_KI912532_1_2268105_2269373

40. 7-methyl-3-oxo-6-octenoyl-CoA:acetyl-CoA C-acyltransferase (rxn07880_c0), EC 2.3.1.16
   CoA-c0 + 7-Methyl-3-oxo-6-octenoyl-CoA <=> Acetyl-CoA-c0 + 5-Methylhex-4-enoyl-CoA  (cytosol)
   Genes: NZ_KI912532_1_2268105_2269373

41. Acetyl-CoA:carbon-dioxide ligase (ADP-forming) (ACCOAC_1), EC 2.1.3.15
   Acetyl-CoA-c0 + Carboxybiotin-carboxyl-carrier protein-c0 => Malonyl-CoA-c0 + Holo-[carboxylase]-c0  (cytosol)
   Genes: NZ_KI912532_1_1892578_1893543 and NZ_KI912532_1_95131_94307

42. biotin-carboxyl-carrier-protein:carbon-dioxide ligase (ADP-forming) (BTNC), EC 6.3.4.14
   ATP-c0 + H2CO3-c0 + Holo-[carboxylase]-c0 => Phosphate-c0 + H+-c0 + ADP-c0 + Carboxybiotin-carboxyl-carrier protein-c0  (cytosol)
   Genes: NZ_KI912532_1_1107628_1109628 or NZ_KI912532_1_1177021_1178355 or NZ_KI912532_1_791449_793437

43. rxn07684 (rxn07684_c0), EC 1.1.1.35
   NAD-c0 + 3-Hydroxy-OPC6-CoA <=> H+-c0 + NADH-c0 + 3-Oxo-OPC6-CoA  (cytosol)
   Genes: NZ_KI912532_1_2270363_2272231

44. rxn07688 (rxn07688_c0), EC 1.1.1.35
   NAD-c0 + 3-Hydroxy-OPC4-CoA <=> H+-c0 + NADH-c0 + 3-Oxo-OPC4-CoA  (cytosol)
   Genes: NZ_KI912532_1_2270363_2272231

45. 3-hydroxy-5-methylhex-4-enoyl-CoA:NAD+ oxidoreductase (rxn07883_c0), EC 1.1.1.35
   NAD-c0 + 3-Hydroxy-5-methylhex-4-enoyl-CoA <=> H+-c0 + NADH-c0 + 5-Methyl-3-oxo-4-hexenoyl-CoA  (cytosol)
   Genes: NZ_KI912532_1_2270363_2272231

46. 3-methylcrotonyl-CoA:acetyl-CoA C-acyltransferase (rxn07884_c0), EC 2.3.1.16
   CoA-c0 + 5-Methyl-3-oxo-4-hexenoyl-CoA <=> H+-c0 + Acetyl-CoA-c0 + Dimethylacryloyl-CoA-c0  (cytosol)
   Genes: NZ_KI912532_1_2268105_2269373

47. 3-Hydroxy-2-methylpropanoate:NAD+ oxidoreductase (rxn15510_c0), EC 1.1.1.35
   NAD-c0 + (2R)-3-hydroxy-2-methylpropanoate <=> H+-c0 + NADH-c0 + (S)-Methylmalonate semialdehyde-c0  (cytosol)
   Genes: NZ_KI912532_1_2270363_2272231

48. 3-ketoacyl-CoA thiolase (rxn08767_c0), EC 2.3.1.16
   CoA-c0 + 3-Oxostearoyl-CoA-c0 => H+-c0 + Acetyl-CoA-c0 + Palmitoyl-CoA-c0  (cytosol)
   Genes: NZ_KI912532_1_2268105_2269373

49. 3-hydroxyacyl-CoA dehydrogenase (3-oxooctadecanoyl-CoA) (rxn08700_c0), EC 1.1.1.35
   NAD-c0 + (S)-3-Hydroxyoctadecanoyl-CoA-c0 => H+-c0 + NADH-c0 + 3-Oxostearoyl-CoA-c0  (cytosol)
   Genes: NZ_KI912532_1_2270363_2272231

50. Propanoyl-CoA:carbon-dioxide ligase (ADP-forming) (PPCOAC), EC 6.4.1.3
   ATP-c0 + H2CO3-c0 + Propionyl-CoA-c0 => Phosphate-c0 + H+-c0 + ADP-c0 + D-methylmalonyl-CoA-c0  (cytosol)
   Genes: (NZ_KI912532_1_1106029_1107603 or NZ_KI912532_1_789041_790645) and NZ_KI912532_1_1107628_1109628

Genes: NZ_KI912532_1_15529_14618, NZ_KI912532_1_21052_19811, NZ_KI912532_1_2087574_2088746, NZ_KI912532_1_2268105_2269373, NZ_KI912532_1_2276265_2277458, NZ_KI912532_1_265185_263995, NZ_KI912532_1_784448_785629, NZ_KI912532_1_1338042_1336603, NZ_KI912532_1_1972421_1970919, NZ_KI912532_1_1102916_1105012, NZ_KI912532_1_1034650_1033676, NZ_KI912532_1_3365485_3364511, NZ_KI912532_1_489701_488727, NZ_KI912532_1_1106029_1107603, NZ_KI912532_1_789041_790645, NZ_KI912532_1_1107628_1109628, NZ_KI912532_1_2270363_2272231, NZ_KI912532_1_258952_258188, NZ_KI912532_1_673748_674509, NZ_KI912532_1_2270378_2272243, NZ_KI912532_1_1177021_1178355, NZ_KI912532_1_791449_793437, NZ_KI912532_1_1892578_1893543, NZ_KI912532_1_95131_94307